A KEGG organism pathway
Organism: Helicobacter pylori UM037 (Prokaryotes > Bacteria > Campylobacterota > Helicobacter)
Derived from the reference map by orthology, which does not show that the pathway is active here.

## Reaction sequence 1
1. Acetyl-[acyl-carrier protein] + Malonyl-[acyl-carrier protein] => Acetoacetyl-[acp]. Acetyl-[acyl-carrier protein] + Malonyl-[acyl-carrier protein] <=> Acetoacetyl-[acp] + CO2 + Acyl-carrier protein (R04355, EC 2.3.1.179). Catalysed by 3-oxoacyl-[acyl-carrier-protein] synthase II: K750_05070.
2. Acetoacetyl-[acp] => (3R)-3-Hydroxybutanoyl-[acyl-carrier protein]. (3R)-3-Hydroxybutanoyl-[acyl-carrier protein] + NADP+ <=> Acetoacetyl-[acp] + NADPH + H+ (R04533, EC 1.1.1.100). Catalysed by 3-oxoacyl-[acyl-carrier protein] reductase: K750_05085.
3. (3R)-3-Hydroxybutanoyl-[acyl-carrier protein] => But-2-enoyl-[acyl-carrier protein]. (3R)-3-Hydroxybutanoyl-[acyl-carrier protein] <=> But-2-enoyl-[acyl-carrier protein] + H2O (R04428, EC 4.2.1.59). Catalysed by 3-hydroxyacyl-[acyl-carrier-protein] dehydratase: K750_01535.
4. But-2-enoyl-[acyl-carrier protein] => Butyryl-[acp]. Butyryl-[acp] + NAD+ <=> But-2-enoyl-[acyl-carrier protein] + NADH + H+ (R04429, EC 1.3.1.9). Catalysed by enoyl-[acyl-carrier protein] reductase I: K750_07580. Alternatively: Butyryl-[acp] + NADP+ <=> But-2-enoyl-[acyl-carrier protein] + NADPH + H+ (R04430, EC 1.3.1.10). Catalysed by enoyl-[acyl-carrier protein] reductase I: K750_07580.
5. Butyryl-[acp] + Malonyl-[acyl-carrier protein] => 3-Oxohexanoyl-[acp]. Butyryl-[acp] + Malonyl-[acyl-carrier protein] <=> 3-Oxohexanoyl-[acp] + CO2 + Acyl-carrier protein (R04952, EC 2.3.1.179). Catalysed by 3-oxoacyl-[acyl-carrier-protein] synthase II: K750_05070.
6. 3-Oxohexanoyl-[acp] => (3R)-3-Hydroxyhexanoyl-[acyl-carrier protein]. (3R)-3-Hydroxyhexanoyl-[acyl-carrier protein] + NADP+ <=> 3-Oxohexanoyl-[acp] + NADPH + H+ (R04953, EC 1.1.1.100). Catalysed by 3-oxoacyl-[acyl-carrier protein] reductase: K750_05085.
7. (3R)-3-Hydroxyhexanoyl-[acyl-carrier protein] => trans-Hex-2-enoyl-[acp]. (3R)-3-Hydroxyhexanoyl-[acyl-carrier protein] <=> trans-Hex-2-enoyl-[acp] + H2O (R04954, EC 4.2.1.59). Catalysed by 3-hydroxyacyl-[acyl-carrier-protein] dehydratase: K750_01535.
8. trans-Hex-2-enoyl-[acp] => Hexanoyl-[acp]. Hexanoyl-[acp] + NAD+ <=> trans-Hex-2-enoyl-[acp] + NADH + H+ (R04955, EC 1.3.1.9). Catalysed by enoyl-[acyl-carrier protein] reductase I: K750_07580. Alternatively: Hexanoyl-[acp] + NADP+ <=> trans-Hex-2-enoyl-[acp] + NADPH + H+ (R04956, EC 1.3.1.10). Catalysed by enoyl-[acyl-carrier protein] reductase I: K750_07580.
9. Hexanoyl-[acp] + Malonyl-[acyl-carrier protein] => 3-Oxooctanoyl-[acp]. Hexanoyl-[acp] + Malonyl-[acyl-carrier protein] <=> 3-Oxooctanoyl-[acp] + CO2 + Acyl-carrier protein (R04957, EC 2.3.1.179). Catalysed by 3-oxoacyl-[acyl-carrier-protein] synthase II: K750_05070.
10. 3-Oxooctanoyl-[acp] => (3R)-3-Hydroxyoctanoyl-[acyl-carrier protein]. (3R)-3-Hydroxyoctanoyl-[acyl-carrier protein] + NADP+ <=> 3-Oxooctanoyl-[acp] + NADPH + H+ (R04536, EC 1.1.1.100). Catalysed by 3-oxoacyl-[acyl-carrier protein] reductase: K750_05085.
11. (3R)-3-Hydroxyoctanoyl-[acyl-carrier protein] => trans-Oct-2-enoyl-[acp]. (3R)-3-Hydroxyoctanoyl-[acyl-carrier protein] <=> trans-Oct-2-enoyl-[acp] + H2O (R04537, EC 4.2.1.59). Catalysed by 3-hydroxyacyl-[acyl-carrier-protein] dehydratase: K750_01535.
12. trans-Oct-2-enoyl-[acp] => Octanoyl-[acp]. Octanoyl-[acp] + NAD+ <=> trans-Oct-2-enoyl-[acp] + NADH + H+ (R04958, EC 1.3.1.9). Catalysed by enoyl-[acyl-carrier protein] reductase I: K750_07580. Alternatively: Octanoyl-[acp] + NADP+ <=> trans-Oct-2-enoyl-[acp] + NADPH + H+ (R04959, EC 1.3.1.10). Catalysed by enoyl-[acyl-carrier protein] reductase I: K750_07580.
13. Octanoyl-[acp] + Malonyl-[acyl-carrier protein] => 3-Oxodecanoyl-[acp]. Octanoyl-[acp] + Malonyl-[acyl-carrier protein] <=> 3-Oxodecanoyl-[acp] + CO2 + Acyl-carrier protein (R04960, EC 2.3.1.179). Catalysed by 3-oxoacyl-[acyl-carrier-protein] synthase II: K750_05070.
14. 3-Oxodecanoyl-[acp] => (3R)-3-Hydroxydecanoyl-[acyl-carrier protein]. (3R)-3-Hydroxydecanoyl-[acyl-carrier protein] + NADP+ <=> 3-Oxodecanoyl-[acp] + NADPH (R04534, EC 1.1.1.100). Catalysed by 3-oxoacyl-[acyl-carrier protein] reductase: K750_05085.
15. (3R)-3-Hydroxydecanoyl-[acyl-carrier protein] => trans-Dec-2-enoyl-[acp]. (3R)-3-Hydroxydecanoyl-[acyl-carrier protein] <=> trans-Dec-2-enoyl-[acp] + H2O (R04535, EC 4.2.1.59). Catalysed by 3-hydroxyacyl-[acyl-carrier-protein] dehydratase: K750_01535.
16. trans-Dec-2-enoyl-[acp] => Decanoyl-[acp]. Decanoyl-[acp] + NAD+ <=> trans-Dec-2-enoyl-[acp] + NADH + H+ (R04961, EC 1.3.1.9). Catalysed by enoyl-[acyl-carrier protein] reductase I: K750_07580. Alternatively: Decanoyl-[acp] + NADP+ <=> trans-Dec-2-enoyl-[acp] + NADPH + H+ (R04962, EC 1.3.1.10). Catalysed by enoyl-[acyl-carrier protein] reductase I: K750_07580.
17. Decanoyl-[acp] + Malonyl-[acyl-carrier protein] => 3-Oxododecanoyl-[acp]. Decanoyl-[acp] + Malonyl-[acyl-carrier protein] <=> 3-Oxododecanoyl-[acp] + CO2 + Acyl-carrier protein (R04963, EC 2.3.1.179). Catalysed by 3-oxoacyl-[acyl-carrier-protein] synthase II: K750_05070.
18. 3-Oxododecanoyl-[acp] => (3R)-3-Hydroxydodecanoyl-[acyl-carrier protein]. (3R)-3-Hydroxydodecanoyl-[acyl-carrier protein] + NADP+ <=> 3-Oxododecanoyl-[acp] + NADPH + H+ (R04964, EC 1.1.1.100). Catalysed by 3-oxoacyl-[acyl-carrier protein] reductase: K750_05085.
19. (3R)-3-Hydroxydodecanoyl-[acyl-carrier protein] => trans-Dodec-2-enoyl-[acp]. (3R)-3-Hydroxydodecanoyl-[acyl-carrier protein] <=> trans-Dodec-2-enoyl-[acp] + H2O (R04965, EC 4.2.1.59). Catalysed by 3-hydroxyacyl-[acyl-carrier-protein] dehydratase: K750_01535.
20. trans-Dodec-2-enoyl-[acp] => Dodecanoyl-[acyl-carrier protein]. Dodecanoyl-[acyl-carrier protein] + NAD+ <=> trans-Dodec-2-enoyl-[acp] + NADH + H+ (R04724, EC 1.3.1.9). Catalysed by enoyl-[acyl-carrier protein] reductase I: K750_07580. Alternatively: Dodecanoyl-[acyl-carrier protein] + NADP+ <=> trans-Dodec-2-enoyl-[acp] + NADPH + H+ (R04725, EC 1.3.1.10). Catalysed by enoyl-[acyl-carrier protein] reductase I: K750_07580.
21. Dodecanoyl-[acyl-carrier protein] + Malonyl-[acyl-carrier protein] => 3-Oxotetradecanoyl-[acp]. Dodecanoyl-[acyl-carrier protein] + Malonyl-[acyl-carrier protein] <=> 3-Oxotetradecanoyl-[acp] + CO2 + Acyl-carrier protein (R04726, EC 2.3.1.179). Catalysed by 3-oxoacyl-[acyl-carrier-protein] synthase II: K750_05070.
22. 3-Oxotetradecanoyl-[acp] => (3R)-3-Hydroxytetradecanoyl-[acyl-carrier protein]. (3R)-3-Hydroxytetradecanoyl-[acyl-carrier protein] + NADP+ <=> 3-Oxotetradecanoyl-[acp] + NADPH + H+ (R04566, EC 1.1.1.100). Catalysed by 3-oxoacyl-[acyl-carrier protein] reductase: K750_05085.
23. (3R)-3-Hydroxytetradecanoyl-[acyl-carrier protein] => trans-Tetradec-2-enoyl-[acp]. (3R)-3-Hydroxytetradecanoyl-[acyl-carrier protein] <=> trans-Tetradec-2-enoyl-[acp] + H2O (R04568, EC 4.2.1.59). Catalysed by 3-hydroxyacyl-[acyl-carrier-protein] dehydratase: K750_01535.
24. trans-Tetradec-2-enoyl-[acp] => Tetradecanoyl-[acp]. Tetradecanoyl-[acp] + NAD+ <=> trans-Tetradec-2-enoyl-[acp] + NADH + H+ (R04966, EC 1.3.1.9). Catalysed by enoyl-[acyl-carrier protein] reductase I: K750_07580. Alternatively: Tetradecanoyl-[acp] + NADP+ <=> trans-Tetradec-2-enoyl-[acp] + NADPH + H+ (R04967, EC 1.3.1.10). Catalysed by enoyl-[acyl-carrier protein] reductase I: K750_07580.
25. Tetradecanoyl-[acp] + Malonyl-[acyl-carrier protein] => 3-Oxohexadecanoyl-[acp]. Tetradecanoyl-[acp] + Malonyl-[acyl-carrier protein] <=> 3-Oxohexadecanoyl-[acp] + CO2 + Acyl-carrier protein (R04968, EC 2.3.1.179). Catalysed by 3-oxoacyl-[acyl-carrier-protein] synthase II: K750_05070.
26. 3-Oxohexadecanoyl-[acp] => (3R)-3-Hydroxypalmitoyl-[acyl-carrier protein]. (3R)-3-Hydroxypalmitoyl-[acyl-carrier protein] + NADP+ <=> 3-Oxohexadecanoyl-[acp] + NADPH + H+ (R04543, EC 1.1.1.100). Catalysed by 3-oxoacyl-[acyl-carrier protein] reductase: K750_05085.
27. (3R)-3-Hydroxypalmitoyl-[acyl-carrier protein] => trans-Hexadec-2-enoyl-[acp]. (3R)-3-Hydroxypalmitoyl-[acyl-carrier protein] <=> trans-Hexadec-2-enoyl-[acp] + H2O (R04544, EC 4.2.1.59). Catalysed by 3-hydroxyacyl-[acyl-carrier-protein] dehydratase: K750_01535.
28. trans-Hexadec-2-enoyl-[acp] => Hexadecanoyl-[acp]. Hexadecanoyl-[acp] + NAD+ <=> trans-Hexadec-2-enoyl-[acp] + NADH + H+ (R04969, EC 1.3.1.9). Catalysed by enoyl-[acyl-carrier protein] reductase I: K750_07580. Alternatively: Hexadecanoyl-[acp] + NADP+ <=> trans-Hexadec-2-enoyl-[acp] + NADPH + H+ (R04970, EC 1.3.1.10). Catalysed by enoyl-[acyl-carrier protein] reductase I: K750_07580.

## Reaction sequence 2 (genes listed for only part of it)
1. Acetyl-CoA => Malonyl-CoA. ATP + Acetyl-CoA + HCO3- <=> ADP + Orthophosphate + Malonyl-CoA (R00742, EC 6.4.1.2). Catalysed by acetyl-CoA carboxylase, biotin carboxylase subunit: K750_07000; acetyl-CoA carboxylase carboxyl transferase subunit alpha: K750_05065; acetyl-CoA carboxylase carboxyl transferase subunit beta: K750_06550; acetyl-CoA carboxylase biotin carboxyl carrier protein: K750_06995.
2. Malonyl-CoA => Malonyl-[acyl-carrier protein]. Malonyl-CoA + Acyl-carrier protein <=> CoA + Malonyl-[acyl-carrier protein] (R01626, EC 2.3.1.39). Catalysed by [acyl-carrier-protein] S-malonyltransferase: K750_09395.
3. From the substrate of step 1: Acetyl-CoA => Acetyl-[acyl-carrier protein]. Reaction R01624. No gene is listed for this step.
4. Acetyl-[acyl-carrier protein] + Malonyl-[acyl-carrier protein] => Acetoacetyl-[acp]. Reaction R04355 (K750_05070), as in step 1 of reaction sequence 1.
* Alternative to steps 3-4: Acetyl-CoA + Malonyl-[acyl-carrier protein] => Acetoacetyl-[acp]. Acetyl-CoA + Malonyl-[acyl-carrier protein] <=> Acetoacetyl-[acp] + CoA + CO2 (R10707, EC 2.3.1.180). Catalysed by 3-oxoacyl-[acyl-carrier-protein] synthase III: K750_07545.

## Further reactions
* 3-Oxohexanoyl-CoA <=> Butanoyl-CoA + Acetyl-CoA. Acetyl-CoA + Butanoyl-CoA <=> CoA + 3-Oxohexanoyl-CoA (R01177, EC 2.3.1.9). Catalysed by acetyl-CoA C-acetyltransferase: K750_05730.
* Acetoacetyl-CoA <=> Acetyl-CoA. 2 Acetyl-CoA <=> CoA + Acetoacetyl-CoA (R00238, EC 2.3.1.9). Catalysed by acetyl-CoA C-acetyltransferase: K750_05730.
* Hexadecanoyl-[acp] => 3-Oxostearoyl-[acp]. Hexadecanoyl-[acp] + Malonyl-[acyl-carrier protein] <=> 3-Oxostearoyl-[acp] + Acyl-carrier protein + CO2 (R07762, EC 2.3.1.179). Catalysed by 3-oxoacyl-[acyl-carrier-protein] synthase II: K750_05070.
* 3-Oxostearoyl-[acp] => (3R)-3-Hydroxyoctadecanoyl-[acyl-carrier protein]. 3-Oxostearoyl-[acp] + NADPH + H+ <=> (3R)-3-Hydroxyoctadecanoyl-[acyl-carrier protein] + NADP+ (R07763, EC 1.1.1.100). Catalysed by 3-oxoacyl-[acyl-carrier protein] reductase: K750_05085.
* (3R)-3-Hydroxyoctadecanoyl-[acyl-carrier protein] => (2E)-Octadecenoyl-[acp]. (3R)-3-Hydroxyoctadecanoyl-[acyl-carrier protein] <=> (2E)-Octadecenoyl-[acp] + H2O (R07764, EC 2.3.1.-, 4.2.1.-). Catalysed by 3-hydroxyacyl-[acyl-carrier-protein] dehydratase: K750_01535.
* (2E)-Octadecenoyl-[acp] => Octadecanoyl-[acyl-carrier protein]. (2E)-Octadecenoyl-[acp] + NADH + H+ <=> Octadecanoyl-[acyl-carrier protein] + NAD+ (R07765, EC 1.3.1.9). Catalysed by enoyl-[acyl-carrier protein] reductase I: K750_07580.

This pathway is Fatty acid metabolism - Helicobacter pylori UM037.
KEGG pathway hpyi01212
Class: Pathway map

## Modules complete in this genome
* Fatty acid biosynthesis, initiation (M00082)
* Fatty acid biosynthesis, elongation (M00083)
